One subsystem of bin_101 (msysbio/microbetag), a genome-scale metabolic model of an organism or community that the file does not name: 9 reactions and 3 genes.
The model file names no subsystems; reactions are grouped by the subsystem or pathway that their identifiers have in BiGG, VMH, KEGG or MetaCyc, so a group may be only a fragment of its pathway.

1. CHOLINE-SULFATASE-RXN, EC 3.1.6.6
   Choline sulfate + H2O → Choline + H+ + Sulfate  (cytosol)

2. Carnitine 3 dehydrogenase
   L-Carnitine + NAD+ → 3 dehydrocarnitine + H+ + NADH  (cytosol)

3. 3 oxoacid CoA transferase  Succinyl CoA dehydrocarnitine
   3 dehydrocarnitine + Succinyl-CoA → 3 dehydrocarnitine coenzyme A + Succinate  (cytosol)

4. Glycine betaine CoA C acetyltransferase
   CoA + 3 dehydrocarnitine coenzyme A ⇌ Acetyl-CoA + Glycine betaine coenzyme A  (cytosol)
   Genes: c_000000070894_3

5. Glycine betaine CoA thioesterase
   Glycine betaine coenzyme A + H2O → CoA + Glycine betaine + H+  (cytosol)

6. Glycine betaine demethylase
   Glycine betaine + H2O + O2 → N,N-Dimethylglycine + Formaldehyde + Hydrogen peroxide  (cytosol)
   Genes: c_000000003999_16

7. Dimethylglycine dehydrogenase
   N,N-Dimethylglycine + H2O + NAD+ ⇌ Formaldehyde + H+ + NADH + Sarcosine  (cytosol)

8. Sarcosine oxidase  tetrahydrofolate dependent
   O2 + Sarcosine + 5,6,7,8-Tetrahydrofolate → Glycine + Hydrogen peroxide + 5,10-Methylenetetrahydrofolate  (cytosol)

9. Putrescine Transaminase  pyruvate
   Putrescine + Pyruvate → 4-Aminobutanal + L-Alanine  (cytosol)
   Genes: c_000000004018_29

Subsystem: Alternate Carbon and Nitrogen source, Amines and Polyamines Metabolism